De Novo Triacylglycerol Biosynthesis TG(18:0/20:0/20:2(11Z,14Z)) (SMP0089965, PW090985)

Organism: Rattus norvegicus
Category: Metabolic

Summary
A triglyceride (TG, triacylglycerol, TAG, or triacylglyceride) is an ester derived from glycerol and three fatty acids. Triglycerides are the main constituents of body fat in humans and other animals, as well as vegetable fat. They are also present in the blood to enable the bidirectional transference of adipose fat and blood glucose from the liver, and are a major component of human skin oils (Wikipedia). De novo biosynthesis of triglycerides is also known as the phosphatidic acid pathway, and it is mainly associated with the liver and adipose tissue. All membrane-localized enzymes are coloured dark green in the image. First, dihydroxyacetone phosphate (or glycerone phosphate) from glycolysis is used by the cytosolic enzyme glycerol-3-phosphate dehydrogenase [NAD(+)] to synthesize sn-glycerol 3-phosphate. Second, the mitochondrial outer membrane enzyme glycerol-3-phosphate acyltransferase esterifies an acyl-group to the sn-1 position of sn-glycerol 3-phosphate to form 1-acyl-sn-glycerol 3-phosphate (lysophosphatidic acid or LPA). The next three steps are localized to the endoplasmic reticulum membrane. The enzyme 1-acyl-sn-glycerol-3-phosphate acyltransferase converts LPA into phosphatidic acid (1,2-diacyl-sn-glycerol 3-phosphate) by esterifying an acyl-group to the sn-2 position of the glycerol backbone. Next, magnesium-dependent phosphatidate phosphatase catalyzes the conversion of phosphatidic acid into diacylglycerol. Last, the enzyme diacylglycerol O-acyltransferase synthesizes triacylglycerol from diacylglycerol and a fatty acyl-CoA.

Proteins
Glycerol-3-phosphate dehydrogenase [NAD(+)] (Gpd1l, D3ZAP9); Glycerol-3-phosphate acyltransferase 2, mitochondrial (Gpat2, D3ZI76); 1-acylglycerol-3-phosphate O-acyltransferase 1; Lipin 2; Diacylglycerol O-acyltransferase 1 (Dgat1, Q9ERM3)

Metabolites
Coenzyme A; DG(18:0/20:0/0:0); Dihydroxyacetone phosphate; Eicosadienoyl-CoA; Eicosanoyl-CoA; Glycerol 3-phosphate; Hydrogen Ion; LPA(18:0/0:0); NAD; NADH; PA(18:0/20:0); Phosphate; Stearoyl-CoA; TG(18:0/20:0/20:2(11Z,14Z)); Water

Reactions and transport
1. NADH + Dihydroxyacetone phosphate + Hydrogen Ion => NAD + Glycerol 3-phosphate; catalysed by Glycerol-3-phosphate dehydrogenase [NAD(+)], cytoplasmic (Gpd1l)
2. Stearoyl-CoA + Glycerol 3-phosphate => Coenzyme A + LPA(18:0/0:0); catalysed by Glycerol-3-phosphate acyltransferase 2, mitochondrial (Gpat2)
3. Transport: LPA(18:0/0:0) [Mitochondrial Outer Membrane] => LPA(18:0/0:0) [Endoplasmic Reticulum Membrane]
4. Eicosanoyl-CoA + LPA(18:0/0:0) => Coenzyme A + PA(18:0/20:0); catalysed by 1-acylglycerol-3-phosphate O-acyltransferase 1
5. PA(18:0/20:0) + Water => DG(18:0/20:0/0:0) + Phosphate; catalysed by Lipin 2
6. Eicosadienoyl-CoA + DG(18:0/20:0/0:0) => TG(18:0/20:0/20:2(11Z,14Z)) + Coenzyme A; catalysed by Diacylglycerol O-acyltransferase (Dgat1)

Linked pathways
Glycolysis via Dihydroxyacetone phosphate